glutaminyl-tRNAgln biosynthesis via transamidation in an organism or community that the file does not name
Subsystem of filtered-Reactions.tbl (DriesClose/Validation-PaRMMoSaHN), a genome-scale metabolic model of an organism or community that the file does not name. It holds 3 reactions and 3 genes.

1. L-Glutamine amidohydrolase (rxn00189_c0), EC 3.5.1.38, 3.5.1.2
   H2O + L-Glutamine → NH3 + L-Glutamate  (cytosol)
   Genes: NOEMGP_08795 or NOEMGP_22515

2. L-Glutamate:tRNA(Glu) ligase (AMP-forming) (rxn06937_c0), EC 6.1.1.17
   ATP + L-Glutamate + tRNA-Glu → H+ + AMP + PPi + L-Glutamyl-tRNA-Glu  (cytosol)
   Genes: NOEMGP_22455

3. D-Glutamine amidohydrolase (rxn01153_c0), EC 3.5.1.38, 3.5.1.2
   H2O + D-Glutamine → NH3 + D-Glutamate  (cytosol)
   Genes: NOEMGP_08795 or NOEMGP_22515

Genes: NOEMGP_08795, NOEMGP_22515, NOEMGP_22455